Organism: Bos taurus
Category: Metabolic

Summary:
A triglyceride (TG, triacylglycerol, TAG, or triacylglyceride) is an ester derived from glycerol and three fatty acids. Triglycerides are the main constituents of body fat in humans and other animals, as well as vegetable fat. They are also present in the blood to enable the bidirectional transference of adipose fat and blood glucose from the liver, and are a major component of human skin oils (Wikipedia). De novo biosynthesis of triglycerides is also known as the phosphatidic acid pathway, and it is mainly associated with the liver and adipose tissue. All membrane-localized enzymes are coloured dark green in the image. First, dihydroxyacetone phosphate (or glycerone phosphate) from glycolysis is used by the cytosolic enzyme glycerol-3-phosphate dehydrogenase [NAD(+)] to synthesize sn-glycerol 3-phosphate. Second, the mitochondrial outer membrane enzyme glycerol-3-phosphate acyltransferase esterifies an acyl-group to the sn-1 position of sn-glycerol 3-phosphate to form 1-acyl-sn-glycerol 3-phosphate (lysophosphatidic acid or LPA). The next three steps are localized to the endoplasmic reticulum membrane. The enzyme 1-acyl-sn-glycerol-3-phosphate acyltransferase converts LPA into phosphatidic acid (1,2-diacyl-sn-glycerol 3-phosphate) by esterifying an acyl-group to the sn-2 position of the glycerol backbone. Next, magnesium-dependent phosphatidate phosphatase catalyzes the conversion of phosphatidic acid into diacylglycerol. Last, the enzyme diacylglycerol O-acyltransferase synthesizes triacylglycerol from diacylglycerol and a fatty acyl-CoA.

Steps:
1. NADH + Dihydroxyacetone phosphate + Hydrogen Ion => NAD + Glycerol 3-phosphate; enzyme: Glycerol-3-phosphate dehydrogenase [NAD(+)], cytoplasmic (GPD1)
2. Stearoyl-CoA + Glycerol 3-phosphate => Coenzyme A + LPA(18:0/0:0); enzyme: Dihydroxyacetone phosphate acyltransferase (GNPAT)
3. Transport: LPA(18:0/0:0) [Mitochondrial Outer Membrane] => LPA(18:0/0:0) [Endoplasmic Reticulum Membrane]
4. LPA(18:0/0:0) + Eicosadienoyl-CoA => Coenzyme A + PA(18:0/20:2(11Z,14Z)); enzyme: 1-acyl-sn-glycerol-3-phosphate acyltransferase alpha (AGPAT1)
5. Water + PA(18:0/20:2(11Z,14Z)) => Phosphate + DG(18:0/20:2(11Z,14Z)/0:0); enzyme: Lipin 1 (LPIN1)
6. Eicosatetraenoyl-CoA + DG(18:0/20:2(11Z,14Z)/0:0) => Coenzyme A + TG(18:0/20:2(11Z,14Z)/20:4(8Z,11Z,14Z,17Z)); enzyme: Diacylglycerol O-acyltransferase 1 (DGAT1)

Linked pathways:
Glycolysis via Dihydroxyacetone phosphate

Proteins:
Glycerol-3-phosphate dehydrogenase [NAD(+)], cytoplasmic (GPD1, Q5EA88); Dihydroxyacetone phosphate acyltransferase (GNPAT, A4IF87); Lipin 1 (LPIN1, E1BPE8); Diacylglycerol O-acyltransferase 1 (DGAT1, Q8MK44); 1-acyl-sn-glycerol-3-phosphate acyltransferase alpha (AGPAT1, Q95JH2)

Metabolites:
Coenzyme A; DG(18:0/20:2(11Z,14Z)/0:0); Dihydroxyacetone phosphate; Eicosadienoyl-CoA; Eicosatetraenoyl-CoA; Glycerol 3-phosphate; Hydrogen Ion; LPA(18:0/0:0); NAD; NADH; PA(18:0/20:2(11Z,14Z)); Phosphate; Stearoyl-CoA; TG(18:0/20:2(11Z,14Z)/20:4(8Z,11Z,14Z,17Z)); Water

Pathway: De Novo Triacylglycerol Biosynthesis TG(18:0/20:2(11Z,14Z)/20:4(8Z,11Z,14Z,17Z)) (SMP0074732, PW075748)